A KEGG organism pathway
Organism: Pseudoalteromonas sp. LC2018020214 (Prokaryotes > Bacteria > other Gammaproteobacteria > Pseudoalteromonas)
Projected from a reference pathway through KEGG orthologs, so not all of it need apply to this organism.

[Genes]
- fadD (JG479_17060): (GenBank) long-chain-fatty-acid--CoA ligase FadD [K01897; EC 6.2.1.3]
- icd (JG479_06770): (GenBank) NADP-dependent isocitrate dehydrogenase [K00031; EC 1.1.1.42]
- JG479_08770: NADP-dependent isocitrate dehydrogenase [K00031; EC 1.1.1.42]
- JG479_07580: hydroxymethylglutaryl-CoA lyase [K01640; EC 4.1.3.4]
- JG479_03475: catalase [K03781; EC 1.11.1.6]
- JG479_18795: catalase [K03781; EC 1.11.1.6]
- JG479_03385: superoxide dismutase family protein [K04565; EC 1.15.1.1]
- JG479_09855: superoxide dismutase [Fe] [K04564; EC 1.15.1.1]
- JG479_18275: superoxide dismutase [K04564; EC 1.15.1.1]

The pathway described above: Peroxisome - Pseudoalteromonas sp. LC2018020214
KEGG pathway pslc04146
Class: Cellular Processes > Transport and catabolism
